AGORA2 Streptococcus pneumoniae 2071004: Tetrahydrobiopterin metabolism
Organism: Streptococcus pneumoniae 2071004
3 reactions and 2 genes.

1. 6, 7-Dihydropteridine Reductase (DHPR), EC 1.5.1.34
   6,7-dihydrobiopterin + proton + Nicotinamide adenine dinucleotide - reduced -> Nicotinamide adenine dinucleotide + 5,6,7,8-tetrahydrobiopterin  (cytosol)
   Genes: AMCSP07_RS06125

2. GTP Cyclohydrolase I (GTPCI), EC 3.5.4.16
   GTP + Water -> 7,8-dihydroneopterin 3-triphosphate(4-) + Formate + proton  (cytosol)
   Genes: 914135.3.285_1.peg

3. NADPH:6, 7-Dihydropteridine Oxidoreductase Ec:1.5.1.34 (r0398)
   6,7-dihydrobiopterin + proton + Nicotinamide adenine dinucleotide phosphate - reduced -> Nicotinamide adenine dinucleotide phosphate + 5,6,7,8-tetrahydrobiopterin  (cytosol)
   Genes: AMCSP07_RS06125